Bacteroides thetaiotaomicron 7330 (maitevs/proyecto_redes): Cell wall biosynthesis
Organism: Bacteroides thetaiotaomicron
20 reactions and 6 genes.
The model file names no subsystems; reactions are grouped by the subsystem or pathway that their identifiers have in BiGG, VMH, KEGG or MetaCyc, so a group may be only a fragment of its pathway.

1. Myristoyl-lipoteichoic acid synthesis (n=24), linked, unsubstituted (TECA1S140)
   24 CDP-glycerol + Diglucosyl-1,2 dimyristoylglycerol <=> 24 CMP + 24 H+ + Myristoyllipoteichoic acid (n=24), linked, unsubstituted  (cytosol)
   Genes: Bacteroides_thetaiotaomicron_7330__.RAST.CDS.1332 or Bacteroides_thetaiotaomicron_7330__.RAST.CDS.1444

2. Myristoyl-lipoteichoic acid synthesis (n=24), linked, N-acetylglucosamine substituted (TECA5S140)
   Myristoyllipoteichoic acid (n=24), linked, unsubstituted + 24 UDP-N-acetyl-alpha-D-glucosamine(2-) <=> 24 H+ + Myristoyllipoteichoic acid (n=24), linked,-N-acetyl-D-glucosamine + 24 UDP  (cytosol)
   Genes: Bacteroides_thetaiotaomicron_7330__.RAST.CDS.2195 or Bacteroides_thetaiotaomicron_7330__.RAST.CDS.1938

3. Palmitoyl-lipoteichoic acid synthesis (n=24), linked, unsubstituted (TECA1S160)
   24 CDP-glycerol + Diglucosyl-1,2 dipalmitoylglycerol <=> 24 CMP + 24 H+ + Palmitoyllipoteichoic acid (n=24), linked, unsubstituted  (cytosol)
   Genes: Bacteroides_thetaiotaomicron_7330__.RAST.CDS.1444 or Bacteroides_thetaiotaomicron_7330__.RAST.CDS.1332

4. Palmitoyl-lipoteichoic acid synthesis (n=24), linked, N-acetylglucosamine substituted (TECA5S160)
   Palmitoyllipoteichoic acid (n=24), linked, unsubstituted + 24 UDP-N-acetyl-alpha-D-glucosamine(2-) <=> 24 H+ + Palmitoyllipoteichoic acid (n=24), linked,-N-acetyl-D-glucosamine + 24 UDP  (cytosol)
   Genes: Bacteroides_thetaiotaomicron_7330__.RAST.CDS.2195 or Bacteroides_thetaiotaomicron_7330__.RAST.CDS.1938

5. Stearoyl-lipoteichoic acid synthesis (n=24), linked, unsubstituted (TECA1S180)
   24 CDP-glycerol + Diglucosyl-1,2 distearoylglycerol <=> 24 CMP + 24 H+ + Stearoyllipoteichoic acid (n=24), linked, unsubstituted  (cytosol)
   Genes: Bacteroides_thetaiotaomicron_7330__.RAST.CDS.1332 or Bacteroides_thetaiotaomicron_7330__.RAST.CDS.1444

6. Stearoyl-lipoteichoic acid synthesis (n=24), linked, N-acetylglucosamine substituted (TECA5S180)
   Stearoyllipoteichoic acid (n=24), linked, unsubstituted + 24 UDP-N-acetyl-alpha-D-glucosamine(2-) <=> 24 H+ + Stearoyllipoteichoic acid (n=24), linked,-N-acetyl-D-glucosamine + 24 UDP  (cytosol)
   Genes: Bacteroides_thetaiotaomicron_7330__.RAST.CDS.2195 or Bacteroides_thetaiotaomicron_7330__.RAST.CDS.1938

7. Anteisopentadecanoyl-lipoteichoic acid synthesis (n=24), linked, unsubstituted (TECA1SAI15)
   24 CDP-glycerol + Diglucosyl-1,2 dianteisopentadecanoylglycerol <=> Anteisopentadecanoyllipoteichoic acid (n=24), linked, unsubstituted + 24 CMP + 24 H+  (cytosol)
   Genes: Bacteroides_thetaiotaomicron_7330__.RAST.CDS.1332 or Bacteroides_thetaiotaomicron_7330__.RAST.CDS.1444

8. Anteisopentadecanoyl-lipoteichoic acid synthesis (n=24), linked, N-acetylglucosamine substituted (TECA5SAI15)
   Anteisopentadecanoyllipoteichoic acid (n=24), linked, unsubstituted + 24 UDP-N-acetyl-alpha-D-glucosamine(2-) <=> Anteisopentadecanoyllipoteichoic acid (n=24), linked,-N-acetyl-D-glucosamine + 24 H+ + 24 UDP  (cytosol)
   Genes: Bacteroides_thetaiotaomicron_7330__.RAST.CDS.1938 or Bacteroides_thetaiotaomicron_7330__.RAST.CDS.2195

9. Anteisoheptadecanoyl-lipoteichoic acid synthesis (n=24), linked, unsubstituted (TECA1SAI17)
   24 CDP-glycerol + Diglucosyl-1,2 dianteisoheptadecanoylglycerol <=> Anteisoheptadecanoyllipoteichoic acid (n=24), linked, unsubstituted + 24 CMP + 24 H+  (cytosol)
   Genes: Bacteroides_thetaiotaomicron_7330__.RAST.CDS.1444 or Bacteroides_thetaiotaomicron_7330__.RAST.CDS.1332

10. Anteisoheptadecanoyl-lipoteichoic acid synthesis (n=24), linked, N-acetylglucosamine substituted (TECA5SAI17)
   Anteisoheptadecanoyllipoteichoic acid (n=24), linked, unsubstituted + 24 UDP-N-acetyl-alpha-D-glucosamine(2-) <=> Anteisoheptadecanoyllipoteichoic acid (n=24), linked,-N-acetyl-D-glucosamine + 24 H+ + 24 UDP  (cytosol)
   Genes: Bacteroides_thetaiotaomicron_7330__.RAST.CDS.1938 or Bacteroides_thetaiotaomicron_7330__.RAST.CDS.2195

11. Isotetradecanoyl-lipoteichoic acid synthesis (n=24), linked, unsubstituted (TECA1SI14)
   24 CDP-glycerol + Diglucosyl-1,2 diisotetradecanoylglycerol <=> 24 CMP + 24 H+ + Isotetradecanoyllipoteichoic acid (n=24), linked, unsubstituted  (cytosol)
   Genes: Bacteroides_thetaiotaomicron_7330__.RAST.CDS.1444 or Bacteroides_thetaiotaomicron_7330__.RAST.CDS.1332

12. Isotetradecanoyl-lipoteichoic acid synthesis (n=24), linked, N-acetylglucosamine substituted (TECA5SI14)
   Isotetradecanoyllipoteichoic acid (n=24), linked, unsubstituted + 24 UDP-N-acetyl-alpha-D-glucosamine(2-) <=> 24 H+ + Isotetradecanoyllipoteichoic acid (n=24), linked,-N-acetyl-D-glucosamine + 24 UDP  (cytosol)
   Genes: Bacteroides_thetaiotaomicron_7330__.RAST.CDS.1938 or Bacteroides_thetaiotaomicron_7330__.RAST.CDS.2195

13. Isopentadecanoyl-lipoteichoic acid synthesis (n=24), linked, unsubstituted (TECA1SI15)
   24 CDP-glycerol + Diglucosyl-1,2 diisopentadecanoylglycerol <=> 24 CMP + 24 H+ + Isopentadecanoyllipoteichoic acid (n=24), linked, unsubstituted  (cytosol)
   Genes: Bacteroides_thetaiotaomicron_7330__.RAST.CDS.1332 or Bacteroides_thetaiotaomicron_7330__.RAST.CDS.1444

14. Isopentadecanoyl-lipoteichoic acid synthesis (n=24), linked, N-acetylglucosamine substituted (TECA5SI15)
   Isopentadecanoyllipoteichoic acid (n=24), linked, unsubstituted + 24 UDP-N-acetyl-alpha-D-glucosamine(2-) <=> 24 H+ + Isopentadecanoyllipoteichoic acid (n=24), linked,-N-acetyl-D-glucosamine + 24 UDP  (cytosol)
   Genes: Bacteroides_thetaiotaomicron_7330__.RAST.CDS.2195 or Bacteroides_thetaiotaomicron_7330__.RAST.CDS.1938

15. Isohexadecanoyl-lipoteichoic acid synthesis (n=24), linked, unsubstituted (TECA1SI16)
   24 CDP-glycerol + Diglucosyl-1,2 diisohexadecanoylglycerol <=> 24 CMP + 24 H+ + Isohexadecanoyllipoteichoic acid (n=24), linked, unsubstituted  (cytosol)
   Genes: Bacteroides_thetaiotaomicron_7330__.RAST.CDS.1444 or Bacteroides_thetaiotaomicron_7330__.RAST.CDS.1332

16. Isohexadecanoyl-lipoteichoic acid synthesis (n=24), linked, N-acetylglucosamine substituted (TECA5SI16)
   Isohexadecanoyllipoteichoic acid (n=24), linked, unsubstituted + 24 UDP-N-acetyl-alpha-D-glucosamine(2-) <=> 24 H+ + Isohexadecanoyllipoteichoic acid (n=24), linked,-N-acetyl-D-glucosamine + 24 UDP  (cytosol)
   Genes: Bacteroides_thetaiotaomicron_7330__.RAST.CDS.1938 or Bacteroides_thetaiotaomicron_7330__.RAST.CDS.2195

17. Isoheptadecanoyl-lipoteichoic acid synthesis (n=24), linked, unsubstituted (TECA1SI17)
   24 CDP-glycerol + Diglucosyl-1,2 diisoheptadecanoylglycerol <=> 24 CMP + 24 H+ + Isoheptadecanoyllipoteichoic acid (n=24), linked, unsubstituted  (cytosol)
   Genes: Bacteroides_thetaiotaomicron_7330__.RAST.CDS.1332 or Bacteroides_thetaiotaomicron_7330__.RAST.CDS.1444

18. Isoheptadecanoyl-lipoteichoic acid synthesis (n=24), linked, N-acetylglucosamine substituted (TECA5SI17)
   Isoheptadecanoyllipoteichoic acid (n=24), linked, unsubstituted + 24 UDP-N-acetyl-alpha-D-glucosamine(2-) <=> 24 H+ + Isoheptadecanoyllipoteichoic acid (n=24), linked,-N-acetyl-D-glucosamine + 24 UDP  (cytosol)
   Genes: Bacteroides_thetaiotaomicron_7330__.RAST.CDS.2195 or Bacteroides_thetaiotaomicron_7330__.RAST.CDS.1938

19. Peptidoglycan subunit synthesis (PEPGLY)
   H+ + Peptidoglycan polymer (n-1 subunits) + Undecaprenyl-diphospho-N-acetylmuramoyl-(N-acetylglucosamine)-L-ala-D-glu-meso-2,6-diaminopimeloyl-D-ala-D-ala => CO2 + Peptidoglycan polymer (n subunits) + Undecaprenyl diphosphate  (cytosol)
   Genes: Bacteroides_thetaiotaomicron_7330__.RAST.CDS.3297 or Bacteroides_thetaiotaomicron_7330__.RAST.CDS.4501

20. CDP-glycerol polyglycerophosphate glycerophosphotransferase (CDPGLYCGPT)
   N-Acetyl-beta-D-mannosaminyl-1,4-N-acetyl-D- glucosaminyldiphosphoundecaprenol + 45 CDP-glycerol <=> 45 CMP + 45 H+ + Prenol-45n teichoic acid  (cytosol)
   Genes: unknown gene and (Bacteroides_thetaiotaomicron_7330__.RAST.CDS.1332 or Bacteroides_thetaiotaomicron_7330__.RAST.CDS.1444)